One subsystem of ecoli_k12_genome (kshitijtandon/fisabio-gapseq-workshop), a genome-scale metabolic model of an organism or community that the file does not name: 4 reactions and 1 gene.

1. 3alpha,7alpha,12alpha-Trihydroxy-5beta-cholanate:NAD+ 7-oxidoreductase, EC 1.1.1.159
   NAD + Cholate → H+ + NADH + 3alpha,12alpha-Dihydroxy-7-oxo-5beta-cholanate  (cytosol)
   Genes: NP_416136.1

2. chenodeoxycholate dehydrogenase chenodeoxycholate dehydrogenase, EC 1.1.1.159
   NAD + Chenodiol → H+ + NADH + (3alpha,5beta)-3-hydroxy-7-oxocholan-24-oate  (cytosol)
   Genes: NP_416136.1

3. 7-alpha hydroxysteroid dehydrogenase, NAD+ dependent, cholate specific, EC 1.1.1.159
   NAD [cytosol] + Cholate [extracellular space] → H+ [cytosol] + NADH [cytosol] + 3alpha,12alpha-Dihydroxy-7-oxo-5beta-cholanate [extracellular space]
   Genes: NP_416136.1

4. 7-alpha hydroxysteroid dehydrogenase, NAD+ dependent, EC 1.1.1.159
   NAD [cytosol] + Chenodiol [extracellular space] → H+ [cytosol] + NADH [cytosol] + (3alpha,5beta)-3-hydroxy-7-oxocholan-24-oate [extracellular space]
   Genes: NP_416136.1

Subsystem: PWY-8254